One subsystem of ELEG2014-04.16 (LewisLabUCSD/celegans_reconciliation), a genome-scale metabolic model of an organism or community that the file does not name: 23 reactions and 36 genes.

reaction | equation | compartment | EC | gene rule | PMID
NADPPHOSPHAT_RXN_c | NAD+ + phosphate => H2O + NADP+ | cytosol | 3.1.3.- | - | -
purine-nucleoside phosphorylase | nicotinamide riboside + phosphate => nicotinamide + Alpha-D-ribose-1-phosphate + H+ | nucleus | 2.4.2.1 | K02D7.1 | -
nicotinamide N-methyltransferase | nicotinamide + S-adenosyl-L-methionine => S-adenosyl-L-homocysteine + 1-methylnicotinamide | nucleus | 2.1.1.1 | anmt-1 | -
Quinolinate Synthase | aminocarboxymuconate semialdehyde => quinolinate + H2O | cytosol | - | - | -
NADP phosphatase | NAD+ + phosphate => NADP+ + H2O | mitochondrion | 3.1.3.2 | (C08B6.14) or (H25K10.1) or (Y105C5B.15) | -
NADP phosphatase | NAD+ + phosphate => NADP+ + H2O | cytosol | 3.1.3.2 | (pho-7) or (acp-5) or (acp-1) or (F18E2.1) or (pho-8) or (pho-6) or (H25K10.1) or (Y105C5B.3) or (Y73B6BL.25) or (Y73B6BL.24) or (Y94H6A.7) or (pho-5) or (Y71H2AM.16) or (C05C10.4) or (C05C10.1) or (F26C11.1) or (acp-3) or (acp-4) or (acp-2) or (pho-4) or (pho-1) or (C27A2.4) or (T13B5.3) | -
NAD(P)(+) transhydrogenase (AB-specific) | NAD+ + NADPH => NADH + NADP+ | mitochondrion | 1.6.1.2 | nnt-1 | -
NAD(P)(+) transhydrogenase (AB-specific) | NAD+ + NADPH => NADH + NADP+ | cytosol | 1.6.1.2 | nnt-1 | -
NAD(+) kinase | NAD+ + ATP => 2 H+ + NADP+ + ADP | cytosol | 2.7.1.23 | Y77E11A.2 | -
RXN_5841_c | nicotinamide mononucleotide + H2O => nicotinamide riboside + phosphate | cytosol | 3.1.3.5 | Y10G11A.1 | -
purine-nucleoside phosphorylase | nicotinamide riboside + phosphate => nicotinamide + Alpha-D-ribose-1-phosphate + H+ | cytosol | 2.4.2.1 | K02D7.1 | -
Nicotinamidase | nicotinamide + H2O <=> H+ + ammonia + nicotinate | cytosol | 3.5.1.19 | pnc-1 | -
Nicotinate phosphoribosyltransferase | nicotinate-D-ribonucleotide + diphosphate <=> H+ + nicotinate + 5-phosphoribosyl 1-pyrophosphate | cytosol | 2.4.2.11 | Y54G2A.17 | -
nicotinamide N-methyltransferase | nicotinamide + S-adenosyl-L-methionine => S-adenosyl-L-homocysteine + 1-methylnicotinamide | cytosol | 2.1.1.1 | anmt-1 | -
Nicotinate-nucleotide adenylyltransferase | ATP + nicotinate-D-ribonucleotide => diphosphate + nicotinate adenine dinucleotide | cytosol | 2.7.7.18 | nmat-1 | -
NAD(+) synthetase | ammonia + ATP + nicotinate adenine dinucleotide => H+ + AMP + diphosphate + NAD+ | cytosol | 6.3.1.5 | C24F3.4 | -
NAD(+) synthetase (glutamine-hydrolysing) | ATP + nicotinate adenine dinucleotide + L-glutamine + H2O => 2 H+ + L-glutamate + AMP + diphosphate + NAD+ | cytosol | 6.3.5.1 | C24F3.4 | -
Nicotinate-nucleotide adenylyltransferase | ATP + nicotinate-D-ribonucleotide => diphosphate + nicotinate adenine dinucleotide | nucleus | 2.7.7.18 | (nmat-1) or (nmat-2) | -
Nicotinate-nucleotide adenylyltransferase | ATP + nicotinate-D-ribonucleotide => diphosphate + nicotinate adenine dinucleotide | mitochondrion | 2.7.7.18 | nmat-2 | -
NAD(+) synthetase | ammonia + ATP + nicotinate adenine dinucleotide => H+ + AMP + diphosphate + NAD+ | mitochondrion | 6.3.1.5 | C24F3.4 | -
NAD(+) synthetase (glutamine-hydrolysing) | ATP + nicotinate adenine dinucleotide + L-glutamine + H2O => 2 H+ + L-glutamate + AMP + diphosphate + NAD+ | mitochondrion | 6.3.5.1 | C24F3.4 | -
NAD+ pyrophosphatase | H2O + NAD+ => 2 H+ + nicotinamide mononucleotide + AMP | nucleus | 3.6.1.22 | ndx-9 | -
Nicotinate phosphoribosyltransferase | nicotinate-D-ribonucleotide + diphosphate <=> H+ + nicotinate + 5-phosphoribosyl 1-pyrophosphate | mitochondrion | 2.4.2.11 | Y54G2A.17 | -

Genes: K02D7.1, C08B6.14, H25K10.1, Y105C5B.15, pho-7, acp-5, acp-1, F18E2.1, pho-8, pho-6, Y105C5B.3, Y73B6BL.25, Y73B6BL.24, Y94H6A.7, pho-5, Y71H2AM.16, C05C10.4, C05C10.1, F26C11.1, acp-3, acp-4, acp-2, pho-4, pho-1, C27A2.4, T13B5.3, nnt-1, Y77E11A.2, Y10G11A.1, C24F3.4, nmat-1, nmat-2, pnc-1, ndx-9, Y54G2A.17, anmt-1

Subsystem: NAD Metabolism